One subsystem of KBase model GCF_000183345.1, a genome-scale metabolic model of Escherichia coli O83:H1 str. NRG 857C: 10 reactions and 8 genes.
The model file names no subsystems; reactions are grouped by the subsystem or pathway that their identifiers have in BiGG, VMH, KEGG or MetaCyc, so a group may be only a fragment of its pathway.

1. 5-Amino-2-oxopentanoate:2-oxoglutarate aminotransferase, EC 2.6.1.9
   2-Oxoglutarate + L-histidinol-phosphate ⇌ L-Glutamate + imidazole acetol-phosphate  (cytosol)
   Genes: NRG857_10305
   KEGG R03243

2. 1-(5-phospho-D-ribosyl)-ATP:diphosphate phospho-alpha-D-ribosyl-transferase, EC 2.4.2.17
   ATP + PRPP → PPi + H+ + Phosphoribosyl-ATP  (cytosol)
   Genes: NRG857_10295
   KEGG R01071

3. Phosphoribosyl-ATP pyrophosphohydrolase, EC 3.6.1.31
   H2O + Phosphoribosyl-ATP → PPi + 2 H+ + Phosphoribosyl-AMP  (cytosol)
   Genes: NRG857_10330
   KEGG R04035

4. 1-(5-phospho-D-ribosyl)-AMP 1,6-hydrolase, EC 3.5.4.19
   H2O + Phosphoribosyl-AMP ⇌ phosphoribosylformiminoaicar-phosphate  (cytosol)
   Genes: NRG857_10330
   KEGG R04037

5. N-(5'-Phospho-D-ribosylformimino)-5-amino-1- (5''-phospho-D-ribosyl)-4-imidazolecarboxamide ketol-isomerase, EC 5.3.1.16
   H+ + phosphoribosylformiminoaicar-phosphate ⇌ phosphoribulosylformimino-AICAR-phosphate  (cytosol)
   Genes: NRG857_10320
   KEGG R04640

6. Imidazole-glycerol-3-phosphate synthase, EC 2.4.2.-, 4.1.3.-, 4.3.2.10
   L-Glutamine + phosphoribulosylformimino-AICAR-phosphate → L-Glutamate + 2 H+ + D-erythro-imidazol-glycerol-phosphate + AICAR  (cytosol)
   Genes: NRG857_10315 and NRG857_10325
   KEGG R04558

7. D-erythro-1-(Imidazol-4-yl)glycerol 3-phosphate hydro-lyase, EC 4.2.1.19
   D-erythro-imidazol-glycerol-phosphate → H2O + imidazole acetol-phosphate  (cytosol)
   Genes: NRG857_10310
   KEGG R03457

8. L-Histidinol-phosphate phosphohydrolase, EC 3.1.3.15
   H2O + L-histidinol-phosphate → Phosphate + L-Histidinol  (cytosol)
   Genes: NRG857_10310
   KEGG R03013

9. L-Histidinol:NAD+ oxidoreductase, EC 1.1.1.23
   NAD + L-Histidinol ⇌ NADH + H+ + L-Histidinal  (cytosol)
   Genes: NRG857_10300
   KEGG R03012

10. L-Histidinal:NAD+ oxidoreductase, EC 1.1.1.23
   H2O + NAD + L-Histidinal → NADH + 2 H+ + L-Histidine  (cytosol)
   Genes: NRG857_10300
   KEGG R01163

Subsystem: Histidine metabolism